GCA_030284685.1 (dienerlab/2026_strain_course): autoinducer AI-2 biosynthesis I
Organism: an organism or community that the file does not name
6 reactions and 2 genes.

1. S-Adenosyl-L-homocysteine homocysteinylribohydrolase, EC 3.2.2.9
   H2O + S-Adenosyl-homocysteine <=> Adenine + S-Ribosylhomocysteine  (cytosol)
   Genes: JASUZV010000008_1_36
   KEGG R00194; MetaNetX MNXR95625

2. Methylthioadenosine methylthioribohydrolase, EC 3.2.2.9
   H2O + 5-Methylthioadenosine <=> Adenine + 5-Methylthio-D-ribose  (cytosol)
   Genes: JASUZV010000008_1_36
   KEGG R01401; MetaNetX MNXR101744

3. 5'-deoxyadenosine nuclosidase, EC 3.2.2.9
   H2O + 5'-Deoxyadenosine <=> Adenine + 5'-deoxyribose  (cytosol)
   Genes: JASUZV010000008_1_36
   MetaNetX MNXR95069

4. 5'-deoxyadenosine nuclosidase, EC 3.2.2.9
   H2O + 5'-Deoxyadenosine <=> Adenine + 5-Deoxy-D-ribose  (cytosol)
   Genes: JASUZV010000008_1_36
   MetaNetX MNXR95069

5. S-(5-deoxy-D-ribos-5-yl)-L-homocysteine homocysteine-lyase, EC 4.4.1.21
   H2O + S-Ribosylhomocysteine <=> Homocysteine + D-Ribose  (cytosol)
   Genes: JASUZV010000016_1_22

6. S-ribosylhomocysteine lyase, EC 4.4.1.21
   S-Ribosylhomocysteine <=> Homocysteine + 4-5-dihydroxy-2-3-pentanedione  (cytosol)
   Genes: JASUZV010000016_1_22
   KEGG R01291; MetaNetX MNXR104026

Genes: JASUZV010000008_1_36, JASUZV010000016_1_22